# Porphyrin metabolism - Clostridium botulinum A3 Loch Maree
KEGG pathway cbl00860
Organism: Clostridium botulinum A3 Loch Maree (Prokaryotes > Bacteria > Clostridia > Clostridium)
Genes are placed on KEGG's reference pathway by orthology. The organism may not use every step.
Class: Metabolism > Metabolism of cofactors and vitamins

[Cobalamin biosynthesis, anaerobic, uroporphyrinogen III => sirohydrochlorin => cobyrinate a,c-diamide (module M00924, complete in this genome)]
(1) Uroporphyrinogen III => Precorrin 2. 2 S-Adenosyl-L-methionine + Uroporphyrinogen III <=> 2 S-Adenosyl-L-homocysteine + Precorrin 2 (R03194, EC 2.1.1.107). Catalysed by uroporphyrinogen III methyltransferase / synthase: cobA_hemD (CLK_0359).
(2) Precorrin 2 => Sirohydrochlorin. Precorrin 2 + NAD+ <=> Sirohydrochlorin + NADH + H+ (R03947, EC 1.3.1.76). Catalysed by precorrin-2 dehydrogenase: CLK_0357.
(3) Sirohydrochlorin => Cobalt-sirohydrochlorin. Sirohydrochlorin + Cobalt ion <=> Cobalt-sirohydrochlorin + 2 H+ (R05807, EC 4.99.1.3). Catalysed by sirohydrochlorin cobaltochelatase: cbiK (CLK_0390).
(4) Cobalt-sirohydrochlorin => Cobalt-factor III. Cobalt-sirohydrochlorin + S-Adenosyl-L-methionine <=> Cobalt-factor III + S-Adenosyl-L-homocysteine (R05808, EC 2.1.1.151). Catalysed by precorrin-2/cobalt-factor-2 C20-methyltransferase: cobI (CLK_0384).
(5) Cobalt-factor III => Cobalt-precorrin 4. S-Adenosyl-L-methionine + Cobalt-factor III + Reduced acceptor <=> S-Adenosyl-L-homocysteine + Cobalt-precorrin 4 + Acceptor (R11580, EC 2.1.1.272). Catalysed by precorrin-3B C17-methyltransferase / cobalt-factor III methyltransferase: cobJ (CLK_0387).
(6) Cobalt-precorrin 4 => Cobalt-precorrin 5A. Cobalt-precorrin 4 + S-Adenosyl-L-methionine <=> Cobalt-precorrin 5A + S-Adenosyl-L-homocysteine (R05810, EC 2.1.1.271). Catalysed by precorrin-4/cobalt-precorrin-4 C11-methyltransferase: cobM (CLK_0385).
(7) Cobalt-precorrin 5A => Cobalt-precorrin 5B. Cobalt-precorrin 5A + H2O <=> Cobalt-precorrin 5B + Acetaldehyde (R07772, EC 3.7.1.12). Catalysed by cobalt-precorrin 5A hydrolase: CLK_0386.
(8) Cobalt-precorrin 5B => Cobalt-precorrin 6. Cobalt-precorrin 5B + S-Adenosyl-L-methionine <=> Cobalt-precorrin 6 + S-Adenosyl-L-homocysteine (R07773, EC 2.1.1.195). Catalysed by cobalt-precorrin-5B (C1)-methyltransferase: cbiD (CLK_0373).
(9) Cobalt-precorrin 6 => Cobalt-dihydro-precorrin 6. Cobalt-precorrin 6 + NADH + H+ <=> Cobalt-dihydro-precorrin 6 + NAD+ (R05812, EC 1.3.1.106). Catalysed by precorrin-6A/cobalt-precorrin-6A reductase: cobK (CLK_0388).
(10) Cobalt-dihydro-precorrin 6 => Cobalt-precorrin 7. Cobalt-dihydro-precorrin 6 + S-Adenosyl-L-methionine <=> Cobalt-precorrin 7 + S-Adenosyl-L-homocysteine + CO2 (R07774, EC 2.1.1.196). Catalysed by cobalt-precorrin-6B (C15)-methyltransferase: cbiT (CLK_0376).
(11) Cobalt-precorrin 7 => Cobalt-precorrin 8. Cobalt-precorrin 7 + S-Adenosyl-L-methionine <=> Cobalt-precorrin 8 + S-Adenosyl-L-homocysteine (R07775, EC 2.1.1.289). Catalysed by cobalt-precorrin-7 (C5)-methyltransferase: cbiE (CLK_0374).
(12) Cobalt-precorrin 8 <=> Cobyrinate (R05814, EC 5.4.99.60). Catalysed by precorrin-8X/cobalt-precorrin-8 methylmutase: cobH (CLK_0363).
(13) Cobyrinate => Cob(II)yrinate a,c diamide. Cobyrinate + 2 L-Glutamine + 2 ATP + 2 H2O <=> Cob(II)yrinate a,c diamide + 2 L-Glutamate + 2 ADP + 2 Orthophosphate (R05815, EC 6.3.5.11). Catalysed by cobyrinic acid a,c-diamide synthase: cobB (CLK_0361).

[Cobalamin biosynthesis, cobyrinate a,c-diamide => cobalamin (module M00122, partly present)]
(1) Cob(II)yrinate a,c diamide => Adenosyl cobyrinate a,c diamide. 2 ATP + 2 Cob(II)yrinate a,c diamide + [Reduced NADPH---hemoprotein reductase] <=> 2 Triphosphate + 2 Adenosyl cobyrinate a,c diamide + [Oxidized NADPH---hemoprotein reductase] (R12184, EC 2.5.1.17). Catalysed by cob(I)alamin adenosyltransferase: cobO (CLK_0392).
(2) Adenosyl cobyrinate a,c diamide => Adenosyl cobyrinate hexaamide. Adenosyl cobyrinate a,c diamide + 4 L-Glutamine + 4 ATP + 4 H2O <=> Adenosyl cobyrinate hexaamide + 4 L-Glutamate + 4 Orthophosphate + 4 ADP (R05225, EC 6.3.5.10). Catalysed by adenosylcobyric acid synthase: cobQ (CLK_0351).
(3) Adenosyl cobyrinate hexaamide => Adenosyl cobinamide. ATP + Adenosyl cobyrinate hexaamide + (R)-1-Aminopropan-2-ol <=> ADP + Orthophosphate + Adenosyl cobinamide (R07302, EC 6.3.1.10). Catalysed by adenosylcobinamide-phosphate synthase: cobD (CLK_0352).
(4) Adenosyl cobinamide => Adenosyl cobinamide phosphate. Adenosyl cobinamide + ATP <=> Adenosyl cobinamide phosphate + ADP (R05221, EC 2.7.1.156). Catalysed by adenosylcobinamide kinase / adenosylcobinamide-phosphate guanylyltransferase: cobU (CLK_0347). Alternatively: Adenosyl cobinamide + GTP <=> Adenosyl cobinamide phosphate + GDP (R06558, EC 2.7.1.156). Catalysed by adenosylcobinamide kinase / adenosylcobinamide-phosphate guanylyltransferase: cobU.
* Alternative to steps 3-4: Adenosyl cobyrinate hexaamide => Adenosyl cobinamide phosphate. Adenosyl cobyrinate hexaamide + D-1-Aminopropan-2-ol O-phosphate + ATP <=> Adenosyl cobinamide phosphate + ADP + Orthophosphate (R06529, EC 6.3.1.10). Catalysed by adenosylcobinamide-phosphate synthase: cobD.
(5) Adenosyl cobinamide phosphate => Adenosine-GDP-cobinamide. Adenosyl cobinamide phosphate + GTP <=> Adenosine-GDP-cobinamide + Diphosphate (R05222, EC 2.7.7.62). Catalysed by adenosylcobinamide kinase / adenosylcobinamide-phosphate guanylyltransferase: cobU.
(6) New starting compound: Dimethylbenzimidazole => N1-(5-Phospho-alpha-D-ribosyl)-5,6-dimethylbenzimidazole. Reaction R04148. No gene is listed for this step.
(7) N1-(5-Phospho-alpha-D-ribosyl)-5,6-dimethylbenzimidazole => alpha-Ribazole. N1-(5-Phospho-alpha-D-ribosyl)-5,6-dimethylbenzimidazole + H2O <=> alpha-Ribazole + Orthophosphate (R04594, EC 3.1.3.73). Catalysed by alpha-ribazole phosphatase: cobC (CLK_0220).
(8) Adenosine-GDP-cobinamide + alpha-Ribazole => Cobamide coenzyme. Cobamide coenzyme + GMP <=> Adenosine-GDP-cobinamide + alpha-Ribazole (R05223, EC 2.7.8.26). Catalysed by adenosylcobinamide-GDP ribazoletransferase: cobS (CLK_0222).

[Cobalamin biosynthesis, aerobic, uroporphyrinogen III => precorrin 2 => cobyrinate a,c-diamide (module M00925, partly present)]
(1) Uroporphyrinogen III => Precorrin 2. Reaction R03194 (cobA_hemD), as in step 1 of module M00924.
(2) Precorrin 2 => Precorrin 3A. S-Adenosyl-L-methionine + Precorrin 2 <=> S-Adenosyl-L-homocysteine + Precorrin 3A + H+ (R03948, EC 2.1.1.130). Catalysed by precorrin-2/cobalt-factor-2 C20-methyltransferase: cobI.
(3) Precorrin 3A => Precorrin 3B. Reaction R05217. No gene is listed for this step.
(4) Precorrin 3B => Precorrin 4. S-Adenosyl-L-methionine + Precorrin 3B <=> S-Adenosyl-L-homocysteine + Precorrin 4 (R05180, EC 2.1.1.131). Catalysed by precorrin-3B C17-methyltransferase / cobalt-factor III methyltransferase: cobJ.
(5) Precorrin 4 => Precorrin 5. S-Adenosyl-L-methionine + Precorrin 4 <=> S-Adenosyl-L-homocysteine + Precorrin 5 (R05181, EC 2.1.1.133). Catalysed by precorrin-4/cobalt-precorrin-4 C11-methyltransferase: cobM.
(6) Precorrin 5 => Precorrin 6X. Reaction R05219. No gene is listed for this step.
(7) Precorrin 6X => Precorrin 6Y. Precorrin 6Y + NADP+ <=> Precorrin 6X + NADPH + H+ (R05150, EC 1.3.1.54). Catalysed by precorrin-6A/cobalt-precorrin-6A reductase: cobK.
(8) Precorrin 6Y => Precorrin 8X. Reaction R05149. No gene is listed for this step.
(9) Precorrin 8X <=> Hydrogenobyrinate (R05177, EC 5.4.99.61). Catalysed by precorrin-8X/cobalt-precorrin-8 methylmutase: cobH.
(10) Hydrogenobyrinate => Hydrogenobyrinate a,c diamide. Hydrogenobyrinate + 2 L-Glutamine + 2 ATP + 2 H2O <=> Hydrogenobyrinate a,c diamide + 2 Orthophosphate + 2 L-Glutamate + 2 ADP (R05224, EC 6.3.5.9). Catalysed by cobyrinic acid a,c-diamide synthase: cobB.
(11) Hydrogenobyrinate a,c diamide => Cob(II)yrinate a,c diamide. Reaction R05227. No gene is listed for this step.

[Heme biosynthesis, plants and bacteria, glutamate => heme (module M00121, partly present)]
(1) L-Glutamate => L-Glutamyl-tRNA(Glu). tRNA(Glu) + L-Glutamate + ATP <=> L-Glutamyl-tRNA(Glu) + Diphosphate + AMP (R05578, EC 6.1.1.17). Catalysed by glutamyl-tRNA synthetase: gltX (CLK_0537).
(2) L-Glutamyl-tRNA(Glu) => (S)-4-Amino-5-oxopentanoate. Reaction R04109. No gene is listed for this step.
(3) (S)-4-Amino-5-oxopentanoate => 5-Aminolevulinate. Reaction R02272. No gene is listed for this step.
(4) 5-Aminolevulinate => Porphobilinogen. 2 5-Aminolevulinate <=> Porphobilinogen + 2 H2O (R00036, EC 4.2.1.24). Catalysed by porphobilinogen synthase: hemB (CLK_0360).
(5) Porphobilinogen => Hydroxymethylbilane. 4 Porphobilinogen + H2O <=> Hydroxymethylbilane + 4 Ammonia (R00084, EC 2.5.1.61). Catalysed by hydroxymethylbilane synthase: hemC (CLK_0358).
(6) Hydroxymethylbilane => Uroporphyrinogen III. Hydroxymethylbilane <=> Uroporphyrinogen III + H2O (R03165, EC 4.2.1.75). Catalysed by uroporphyrinogen III methyltransferase / synthase: cobA_hemD.
(7) Uroporphyrinogen III => Coproporphyrinogen III. Uroporphyrinogen III <=> Coproporphyrinogen III + 4 CO2 (R03197, EC 4.1.1.37). Catalysed by uroporphyrinogen decarboxylase: CLK_1684.
(8) Coproporphyrinogen III => Protoporphyrinogen IX. Reaction R03220 or R06895. No gene is listed for this step.
(9) Protoporphyrinogen IX => Protoporphyrin. Protoporphyrinogen IX + 3 Quinone <=> Protoporphyrin + 3 Hydroquinone (R09489, EC 1.3.5.3). Catalysed by menaquinone-dependent protoporphyrinogen oxidase: CLK_0466.
(10) Protoporphyrin => Heme. Reaction R00310. No gene is listed for this step.

[Further reactions]
* Cob(I)yrinate a,c diamide => Adenosyl cobyrinate a,c diamide. Cob(I)yrinate a,c diamide + ATP <=> Adenosyl cobyrinate a,c diamide + Triphosphate (R05220, EC 2.5.1.17). Catalysed by cob(I)alamin adenosyltransferase: cobO.
* Uroporphyrinogen I => Coproporphyrinogen I. Uroporphyrinogen I <=> Coproporphyrinogen I + 4 CO2 (R04972, EC 4.1.1.37). Catalysed by uroporphyrinogen decarboxylase: CLK_1684.
* Cob(I)alamin => Cobamide coenzyme. ATP + Cob(I)alamin <=> Triphosphate + Cobamide coenzyme (R01492, EC 2.5.1.17). Catalysed by cob(I)alamin adenosyltransferase: cobO.
* L-Threonine => L-Threonine O-3-phosphate. L-Threonine + ATP <=> L-Threonine O-3-phosphate + ADP (R06531, EC 2.7.1.177). Catalysed by L-threonine kinase: CLK_0391.
* L-Threonine O-3-phosphate => D-1-Aminopropan-2-ol O-phosphate. L-Threonine O-3-phosphate <=> D-1-Aminopropan-2-ol O-phosphate + CO2 (R06530, EC 4.1.1.81). Catalysed by threonine-phosphate decarboxylase: CLK_0353.
* Cobinamide => Adenosyl cobinamide. ATP + Cobinamide <=> Triphosphate + Adenosyl cobinamide (R07268, EC 2.5.1.17). Catalysed by cob(I)alamin adenosyltransferase: cobO.

[Modules complete in this genome]
* Cobalamin biosynthesis, anaerobic, uroporphyrinogen III => sirohydrochlorin => cobyrinate a,c-diamide (M00924)
